Alanine and aspartate metabolism in Escherichia coli TW15901
Subsystem of AGORA2 Escherichia coli TW15901, a genome-scale metabolic model of Escherichia coli TW15901, version 2.01. It holds 10 reactions and 13 genes.

reaction | equation | compartment | EC | gene rule | PMID
ALAR: Alanine Racemase | L-alanine ⇌ D-alanine | cytosol | 5.1.1.1 | 1005562.3.1460.peg or 1005562.3.4497.peg | -
ALAALA: D-alanine--D-alanine ligase (EC 6.3.2.4) | 2 D-alanine + ATP → ADP + D-Alanyl-D-alanine + proton + hydrogenphosphate | cytosol | 6.3.2.4 | - | -
DAAD: D-Amino acid dehydrogenase | D-alanine + Flavin adenine dinucleotide oxidized + Water → Flavin adenine dinucleotide reduced + Ammonium + Pyruvate | cytosol | 1.4.99.1 | BD75_RS15710 | -
ARGSL: Argininosuccinate Lyase | N(omega)-(L-Arginino)succinate ⇌ L-arginine + Fumarate | cytosol | 4.3.2.1 | 1005562.3.1377_25.peg or 1005562.3.4402_26.peg | -
ARGSS: Argininosuccinate Synthase | L-aspartate + ATP + L-citrulline → AMP + N(omega)-(L-Arginino)succinate + proton + Diphosphate | cytosol | 6.3.4.5 | 1005562.3.3501_23.peg | -
ASNS1: Asparagine Synthase (Glutamine-Hydrolysing) | L-aspartate + ATP + L-glutamine + Water → AMP + L-asparagine + L-glutamate + proton + Diphosphate | cytosol | 6.3.5.4 | 1005562.3.666_11.peg | -
r0127: L-Asparagine Amidohydrolase / Cyanoamino Acid Metabolism / Nitrogen Metabolism Ec:3.5.1.1 Ec:3.5.1.38 | L-asparagine + Water → L-aspartate + Ammonium | cytosol | 3.5.1.38 | 1005562.3.2057_16.peg or 1005562.3.3272_15.peg | -
ASNS2: asparagine synthetase | L-aspartate + ATP + Ammonium → AMP + L-asparagine + proton + Diphosphate | cytosol | 6.3.1.1 | 1005562.3.4150.peg | -
ASPT: L-aspartase | L-aspartate → Fumarate + Ammonium | cytosol | 4.3.1.1 | BD75_RS01330 | -
ASPTA: Aspartate Transaminase | 2-Oxoglutarate + L-aspartate ⇌ L-glutamate + Oxaloacetate | cytosol | 2.6.1.1 | 1005562.3.1010.peg or 1005562.3.4786.peg | -